Pentose phosphate pathway in Deinococcus puniceus
Subsystem of KBase model GCF_001644565.1, a genome-scale metabolic model of Deinococcus puniceus. It holds 12 reactions and 15 genes.
The model file names no subsystems; reactions are grouped by the subsystem or pathway that their identifiers have in BiGG, VMH, KEGG or MetaCyc, so a group may be only a fragment of its pathway.

reaction | equation | compartment | EC | gene rule | PMID
ATP:D-ribose 5-phosphotransferase | ATP + D-Ribose <-> ADP + H+ + ribose-5-phosphate | cytosol | 2.7.1.15 | SU48_RS06895 and SU48_RS05450 and SU48_RS02625 | -
D-ribose-5-phosphate aldose-ketose-isomerase | ribose-5-phosphate <-> D-Ribulose5-phosphate | cytosol | 5.3.1.6 | SU48_RS06650 | -
D-Ribulose-5-phosphate 3-epimerase | D-Ribulose5-phosphate <-> D-Xylulose5-phosphate | cytosol | 5.1.3.1 | SU48_RS05775 and SU48_RS06145 | -
Sedoheptulose-7-phosphate:D-glyceraldehyde-3-phosphate glycolaldehyde transferase | Glyceraldehyde3-phosphate + Sedoheptulose7-phosphate <-> ribose-5-phosphate + D-Xylulose5-phosphate | cytosol | 2.2.1.1 | SU48_RS00560 | -
ATP:D-ribose-5-phosphate diphosphotransferase | ATP + ribose-5-phosphate <-> AMP + H+ + PRPP | cytosol | 2.7.6.1 | SU48_RS04095 | -
D-Ribose 1,5-phosphomutase | Ribose 1-phosphate <-> ribose-5-phosphate | cytosol | 5.4.2.2, 5.4.2.7 | SU48_RS01305 and SU48_RS03700 | -
2-Deoxy-D-ribose 1-phosphate 1,5-phosphomutase | deoxyribose-1-phosphate <-> deoxyribose-5-phosphate | cytosol | 5.4.2.7 | SU48_RS01305 and SU48_RS03700 | -
2-deoxy-D-ribose-5-phosphate acetaldehyde-lyase (D-glyceraldehyde-3-phosphate-forming) | deoxyribose-5-phosphate <-> Acetaldehyde + Glyceraldehyde3-phosphate | cytosol | 4.1.2.4 | SU48_RS06640 | -
Deoxyribokinase | ADP + H+ + deoxyribose-5-phosphate <-> ATP + Thyminose | cytosol | 2.7.1.15 | SU48_RS06895 and SU48_RS05450 and SU48_RS02625 | -
beta-D-Glucose-6-phosphate:NADP+ 1-oxoreductase | NADP + beta-D-Glucose 6-phosphate <-> NADPH + H+ + 6-phospho-D-glucono-1-5-lactone | cytosol | 1.1.1.49 | SU48_RS12945 | -
6-Phospho-D-glucono-1,5-lactone lactonohydrolase | H2O + 6-phospho-D-glucono-1-5-lactone -> H+ + 6-Phospho-D-gluconate | cytosol | 3.1.1.31 | SU48_RS12955 | -
6-Phospho-D-gluconate:NADP+ 2-oxidoreductase (decarboxylating) | NADP + 6-Phospho-D-gluconate -> NADPH + CO2 + D-Ribulose5-phosphate | cytosol | 1.1.1.351, 1.1.1.44 | SU48_RS12940 and SU48_RS08650 | -

Genes: SU48_RS06650, SU48_RS06895, SU48_RS05450, SU48_RS02625, SU48_RS05775, SU48_RS06145, SU48_RS12955, SU48_RS01305, SU48_RS03700, SU48_RS06640, SU48_RS04095, SU48_RS12940, SU48_RS08650, SU48_RS00560, SU48_RS12945